Clostridium_innocuum_HFG2 (aitorres2/Analysis-of-Metabolic-Interactions-in-a-Synthetic-Consortium-Including-Butyrogenic-Gut-Microbes): uracil degradation I (reductive)
Organism: [Clostridium] innocuum
8 reactions and 2 genes.

- H2O + 2 H+ + 3-Ureidopropanoate → CO2 + NH3 + beta-Alanine in the cytosol. N-Carbamoyl-beta-alanine amidohydrolase (EC 3.5.1.6), encoded by contig_53_276369_275176.
- NADP + Hydrouracil ⇌ H+ + NADPH + Uracil in the cytosol. 5,6-Dihydrouracil:NADP+ oxidoreductase (EC 1.3.1.2), encoded by contig_58_238391_239773.
- NADP + Dihydrothymine ⇌ H+ + NADPH + Thymine in the cytosol. 5,6-Dihydrothymine:NADP+ oxidoreductase (EC 1.3.1.2), encoded by contig_58_238391_239773.
- H2O + 2 H+ + 3-Ureidoisobutyrate → CO2 + NH3 + 3-Aminoisobutanoate in the cytosol. 3-Ureidoisobutyrate amidohydrolase (EC 3.5.1.6), encoded by contig_53_276369_275176.
- H+ + NADPH + 5-FU ⇌ NADP + 5-Fluorodihydrouracil in the cytosol. 5,6-dihydro-5-fluorouracil:NADP+ 5-oxidoreductase (EC 1.3.1.2), encoded by contig_58_238391_239773.
- H2O + 2 H+ + 2-Fluoro-3-ureidopropionic acid → CO2 + NH3 + alpha-Fluoro-beta-alanine in the cytosol. alpha-fluoro-beta-ureidopropionic acid amidohydrolase (EC 3.5.1.6), encoded by contig_53_276369_275176.
- H2O + 2 H+ + 3-Ureidoisobutyrate → CO2 + NH3 + D-3-Amino-isobutanoate in the cytosol. 3-Ureidoisobutyrate amidohydrolase (EC 3.5.1.6), encoded by contig_53_276369_275176.
- H2O + 2 H+ + 3-Ureidoisobutyrate → CO2 + NH3 + L-3-Amino-isobutyrate in the cytosol. 3-Ureidoisobutyrate amidohydrolase (EC 3.5.1.6), encoded by contig_53_276369_275176.